Pathway: Riboflavin metabolism - Campylobacter coli RM4661
KEGG pathway ccy00740
Organism: Campylobacter coli RM4661 (Prokaryotes > Bacteria > Campylobacterota > Campylobacter)
Derived from the reference map by orthology, which does not show that the pathway is active here.
Class: Metabolism > Metabolism of cofactors and vitamins

Riboflavin biosynthesis, plants and bacteria, GTP => riboflavin/FMN/FAD (module M00125, partly present)
(1) GTP => 2,5-Diamino-6-(5-phospho-D-ribosylamino)pyrimidin-4(3H)-one. GTP + 4 H2O <=> Formate + 2,5-Diamino-6-(5-phospho-D-ribosylamino)pyrimidin-4(3H)-one + 2 Orthophosphate (R00425, EC 3.5.4.25). Catalysed by GTP cyclohydrolase II: YSS_05375; 3,4-dihydroxy 2-butanone 4-phosphate synthase / GTP cyclohydrolase II: YSS_06950.
(2) 2,5-Diamino-6-(5-phospho-D-ribosylamino)pyrimidin-4(3H)-one => 5-Amino-6-(5'-phosphoribosylamino)uracil. 2,5-Diamino-6-(5-phospho-D-ribosylamino)pyrimidin-4(3H)-one + H2O <=> 5-Amino-6-(5'-phosphoribosylamino)uracil + Ammonia (R03459, EC 3.5.4.26). Catalysed by diaminohydroxyphosphoribosylaminopyrimidine deaminase / 5-amino-6-(5-phosphoribosylamino)uracil reductase: YSS_00705.
(3) 5-Amino-6-(5'-phosphoribosylamino)uracil => 5-Amino-6-(5'-phospho-D-ribitylamino)uracil. 5-Amino-6-(5'-phospho-D-ribitylamino)uracil + NADP+ <=> 5-Amino-6-(5'-phosphoribosylamino)uracil + NADPH + H+ (R03458, EC 1.1.1.193). Catalysed by diaminohydroxyphosphoribosylaminopyrimidine deaminase / 5-amino-6-(5-phosphoribosylamino)uracil reductase: YSS_00705.
(4) 5-Amino-6-(5'-phospho-D-ribitylamino)uracil => 5-Amino-6-(1-D-ribitylamino)uracil. Reaction R07280. No gene is listed for this step.
(5) New starting compound: D-Ribulose 5-phosphate => L-3,4-Dihydroxybutan-2-one 4-phosphate. D-Ribulose 5-phosphate <=> L-3,4-Dihydroxybutan-2-one 4-phosphate + Formate (R07281, EC 4.1.99.12). Catalysed by 3,4-dihydroxy 2-butanone 4-phosphate synthase / GTP cyclohydrolase II: YSS_06950.
(6) 5-Amino-6-(1-D-ribitylamino)uracil + L-3,4-Dihydroxybutan-2-one 4-phosphate => 6,7-Dimethyl-8-(D-ribityl)lumazine. 5-Amino-6-(1-D-ribitylamino)uracil + L-3,4-Dihydroxybutan-2-one 4-phosphate <=> 6,7-Dimethyl-8-(D-ribityl)lumazine + 2 H2O + Orthophosphate (R04457, EC 2.5.1.78). Catalysed by 6,7-dimethyl-8-ribityllumazine synthase: ribH (YSS_01690).
(7) 6,7-Dimethyl-8-(D-ribityl)lumazine => Riboflavin. 2 6,7-Dimethyl-8-(D-ribityl)lumazine <=> Riboflavin + 5-Amino-6-(1-D-ribitylamino)uracil (R00066, EC 2.5.1.9). Catalysed by riboflavin synthase: YSS_06555.
(8) Riboflavin => FMN. Reaction R00549. No gene is listed for this step.
(9) FMN => FAD. Reaction R00161. No gene is listed for this step.

Further reactions
* Dimethylallyl phosphate + Reduced FMN => Prenylated FMNH2. Dimethylallyl phosphate + Reduced FMN <=> Prenylated FMNH2 + Orthophosphate (R11225, EC 2.5.1.129). Catalysed by flavin prenyltransferase: YSS_03840.
